Tyrosine metabolism in Edwardsiella tarda ATCC 23685
Subsystem of AGORA2 Edwardsiella tarda ATCC 23685, a genome-scale metabolic model of Edwardsiella tarda ATCC 23685, version 2.01. It holds 11 reactions and 15 genes.

- (3,4-dihydroxyphenyl)acetate + O2 => 5-Carboxymethyl-2-hydroxymuconate semialdehyde + H+ in the cytosol. 3,4-dihydroxyphenylacetate 2,3-dioxygenase (EC 1.13.11.15), encoded by 500638.3.peg.989.
- 5-Carboxymethyl-2-hydroxymuconate semialdehyde + H2O + NAD+ => 5-Carboxymethyl-2-hydroxymuconate + 2 H+ + NADH in the cytosol. 4 carboxy 2 hydroxymuconate 6 semialdehyde dehydrogenase (EC 1.1.1.312), encoded by 500638.3.peg.985 and 500638.3.peg.990.
- 5-Carboxymethyl-2-hydroxymuconate <=> 5-Carboxy-2-oxohept-3-enedioate in the cytosol. 5 carboxymethyl 2 hydroxymuconate delta isomerase (EC 5.3.3.10), encoded by 500638.3.peg.987.
- 5-Carboxy-2-oxohept-3-enedioate + H+ => 2-Hydroxyhepta-2-4-dienedioate + CO2 in the cytosol. 5 carboxy 2 oxohept 3 enedioate decarboxylation (EC 4.1.1.68), encoded by 500638.3.peg.3231 or 500638.3.peg.991.
- 2-Hydroxyhepta-2-4-dienedioate <=> 2-Oxohept-3-ene-1,7-dioate in the cytosol. 2-hydroxyhepta-2,4-diene-1,7-dioate isomerase (EC 4.1.1.68), encoded by 500638.3.peg.3231 or 500638.3.peg.991.
- 2-Oxohept-3-ene-1,7-dioate + H2O => 2,4-Dihydroxyhept-2-enedioate in the cytosol. 2-oxo-hept-3-ene-1,7-dioate hydratase (EC 4.2.1.-), encoded by 500638.3.peg.984.
- 2,4-Dihydroxyhept-2-enedioate => Pyruvate + Succinic semialdehyde in the cytosol. 2,4-dihydroxyhept-2-ene-1,7-dioic acid aldolase (EC 4.1.2.52), encoded by 500638.3.peg.983.
- L-Arogenate + NAD+ <=> CO2 + NADH + L-tyrosine in the cytosol. Arogenate dehydrogenase (NAD+) (EC 1.3.1.43), encoded by 500638.3.442_10_23.peg.
- 2-Oxoglutarate + L-tyrosine <=> 3-(4-hydroxyphenyl)pyruvate + L-glutamate in the cytosol. Tyrosine Transaminase (EC 2.6.1.1, 2.6.1.5, 2.6.1.57, 2.6.1.9), encoded by 500638.3.1149_21.peg or 500638.3.1413_20.peg or 500638.3.2226_21.peg or 500638.3.2659_16.peg or 500638.3.324_19.peg.
- NAD+ + Prephenate => 3-(4-hydroxyphenyl)pyruvate + CO2 + NADH in the cytosol. prephenate dehydrogenase (EC 1.3.1.12), encoded by 500638.3.442_10_23.peg.
- NADP+ + Prephenate => 3-(4-hydroxyphenyl)pyruvate + CO2 + NADPH in the cytosol. PrephenateNADP+ oxidoreductase(decarboxylating) (EC 1.3.1.13), encoded by 500638.3.peg.442.

Genes: 500638.3.peg.985, 500638.3.peg.990, 500638.3.peg.3231, 500638.3.peg.991, 500638.3.peg.987, 500638.3.peg.983, 500638.3.peg.989, 500638.3.442_10_23.peg, 500638.3.peg.984, 500638.3.peg.442, 500638.3.1149_21.peg, 500638.3.1413_20.peg, 500638.3.2226_21.peg, 500638.3.2659_16.peg, 500638.3.324_19.peg